# Integrated stress response (ISR) signaling pathway - Brucella melitensis M5-90
KEGG pathway bmg04156
Organism: Brucella melitensis M5-90 (Prokaryotes > Bacteria > Alphaproteobacteria > Brucella)
The steps and any description are KEGG's general ones. This genome's genes are matched to them by orthology.
Class: Cellular Processes > Cell growth and death

Genes
BM590_Ar18: tRNA-Met [K14230]
BM590_Ar19: tRNA-Met [K14230]
BM590_Ar23: tRNA-Met [K14230]
BM590_Ar28: tRNA-Met [K14230]
BM590_Bt12: tRNA-Met [K14230]
BM590_A2114: chaperone protein DnaK [K04043]
BM590_B0190: chaperonin GroEL [K04077; EC 5.6.1.7]
BM590_A1977: ChaC family protein [K07232; EC 4.3.2.7]
